bin_197 (David-Lee86/min-com-choc): L-aspartate degradation II (aerobic)
Organism: an organism or community that the file does not name
3 reactions and 3 genes.

1. L-Glutamate:ammonia ligase (ADP-forming) (GLUTAMINESYN-RXN)
   ammonium + L-glutamate + ATP => H+ + L-glutamine + ADP + phosphate  (cytosol)
   Genes: bin_197_contig3_82535_83881_+

2. L-Aspartate ammonia-lyase (ASPARTASE-RXN)
   L-aspartate <=> ammonium + fumarate  (cytosol)
   Genes: (bin_197_contig7_287324_288424_-) or (bin_197_contig7_288421_288723_-)

3. L-aspartate:fumarate antiport (TRANS-RXN-379)
   L-aspartate [extracellular] + fumarate [cytosol] <=> L-aspartate [cytosol] + fumarate [extracellular]